E. coli iJR904 (bioasp/meneco-pp): Murein Recycling
Organism: an organism or community that the file does not name
20 reactions.
The model file names no subsystems; reactions are grouped by the subsystem or pathway that their identifiers have in BiGG, VMH, KEGG or MetaCyc, so a group may be only a fragment of its pathway.

1. Tripeptide (LalaDgluMdap) transport via ABC system (periplasm)
   L-alanine-D-glutamate-meso-2,6-diaminoheptanedioate [periplasm] + ATP C10H12N5O13P3 [cytosol] + H2O [cytosol] → ADP C10H12N5O10P2 [cytosol] + H+ [cytosol] + L-alanine-D-glutamate-meso-2,6-diaminoheptanedioate [cytosol] + Phosphate [cytosol]

2. N-acetylglucosamine kinase, EC 2.7.1.59
   N-Acetyl-D-glucosamine + ATP C10H12N5O13P3 → ADP C10H12N5O10P2 + H+ + N-Acetyl-D-glucosamine 6-phosphate  (cytosol)

3. D-alanine-D-alanine dipeptidase, EC 3.4.13.22
   D-Alanyl-D-alanine + H2O → 2 ala-D  (cytosol)

4. Anhydrous-N-Acetylmuramyl-tetrapeptide L,D-carboxypeptidase
   1,6-anhydrous-N-Acetylmuramyl-tetrapeptide + H2O → 1,6-anhydrous-N-Acetylmuramyl-tripeptide + ala-D  (cytosol)

5. Anhydrous-N-Acetylmuramyl-tripeptide amidase
   1,6-anhydrous-N-Acetylmuramyl-tripeptide + H2O → L-alanine-D-glutamate-meso-2,6-diaminoheptanedioate + 1,6-anhydrous-N-Acetylmuramate  (cytosol)

6. 1,6-anhydrous-N-Acetylmuramate kinase
   1,6-anhydrous-N-Acetylmuramate + ATP C10H12N5O13P3 + H2O → ADP C10H12N5O10P2 + H+ + N-acetylmuramate 6-phosphate  (cytosol)

7. L-alanyl-gamma-L-glutamate peptidase, EC 3.4.13.18
   L-alanine-L-glutamate + H2O → glu-L + ala-L  (cytosol)

8. Murein D,D-endopeptidase (murein5px4p) (periplasm)
   H2O + Two disacharide linked murein units, pentapeptide crosslinked tetrapeptide (A2pm->D-ala) (middle of chain) → Two linked disacharide pentapeptide and tetrapeptide murein units (uncrosslinked, middle of chain)  (periplasm)

9. Murein L,D-endopeptidase (murein3px3p) (periplasm)
   H2O + Two disacharide linked murein units, tripeptide crosslinked tripeptide (A2pm->A2pm) (middle of chain) → Two linked disacharide tripeptide murein units (uncrosslinked, middle of chain)  (periplasm)

10. Murein lytic transglycosylase (murein3p3p) (periplasm)
   Two linked disacharide tripeptide murein units (uncrosslinked, middle of chain) → 2 N-Acetyl-D-glucosamine(anhydrous)N-Acetylmuramyl-tripeptide  (periplasm)

11. GlcNAc-anhMurNAc tripeptide transport in via proton symport (periplasm)
   N-Acetyl-D-glucosamine(anhydrous)N-Acetylmuramyl-tripeptide [periplasm] + H+ [periplasm] → N-Acetyl-D-glucosamine(anhydrous)N-Acetylmuramyl-tripeptide [cytosol] + H+ [cytosol]

12. N-Acetyl-D-glucosamine(anhydrous)N-Acetylmuramyl-tripeptide amidase
   N-Acetyl-D-glucosamine(anhydrous)N-Acetylmuramyl-tripeptide + H2O → L-alanine-D-glutamate-meso-2,6-diaminoheptanedioate + N-Acetyl-D-glucosamine(anhydrous)N-Acetylmuramic acid  (cytosol)

13. Murein L,D-endopeptidase (murein5px3p) (periplasm)
   H2O + Two disacharide linked murein units, pentapeptide corsslinked tripeptide (A2pm->A2pm) (middle of chain) → Two linked disacharide pentapeptide and tripeptide murein units (uncrosslinked, middle of chain)  (periplasm)

14. Murein lytic transglycosylase (murein4px4p4p) (periplasm)
   Three disacharide linked murein units (tetrapeptide crosslinked tetrapeptide (A2pm->D-ala), one uncrosslinked tetrapaptide) (middle of chain) → N-Acetyl-D-glucosamine(anhydrous)N-Acetylmuramyl-tetrapeptide + Two disacharide linked murein units, tetrapeptide corsslinked tetrapeptide (A2pm->D-ala) (middle of chain)  (periplasm)

15. N-Acetyl-D-glucosamine(anhydrous)N-Acetylmuramyl-tetrapeptide L,D-carboxypeptidase (periplasmic)
   N-Acetyl-D-glucosamine(anhydrous)N-Acetylmuramyl-tetrapeptide + H2O → N-Acetyl-D-glucosamine(anhydrous)N-Acetylmuramyl-tripeptide + ala-D  (periplasm)

16. GlcNAc-anhMurNAc tetrapeptide transport in via proton symport (periplasm)
   N-Acetyl-D-glucosamine(anhydrous)N-Acetylmuramyl-tetrapeptide [periplasm] + H+ [periplasm] → H+ [cytosol] + N-Acetyl-D-glucosamine(anhydrous)N-Acetylmuramyl-tetrapeptide [cytosol]

17. N-Acetyl-D-glucosamine(anhydrous)N-Acetylmuramyl-tetrapeptide amidase
   N-Acetyl-D-glucosamine(anhydrous)N-Acetylmuramyl-tetrapeptide + H2O → L-alanine-D-glutamate-meso-2,6-diaminoheptanedioate-D-alanine + N-Acetyl-D-glucosamine(anhydrous)N-Acetylmuramic acid  (cytosol)

18. Tetrapeptide L,D-carboxypeptidase
   L-alanine-D-glutamate-meso-2,6-diaminoheptanedioate-D-alanine + H2O → L-alanine-D-glutamate-meso-2,6-diaminoheptanedioate + ala-D  (cytosol)

19. UDP-N-acetylmuramate:L-alanyl-gamma-D-glutamyl-meso-diaminopimelate-D-alanine ligase
   L-alanine-D-glutamate-meso-2,6-diaminoheptanedioate-D-alanine + ATP C10H12N5O13P3 + UDP-N-acetylmuramate → ADP C10H12N5O10P2 + H+ + Phosphate + UDP-N-acetylmuramoyl-L-alanyl-D-gamma-glutamyl-meso-2,6-diaminopimelate-D-alanine  (cytosol)

20. N-Acetyl-D-glucosamine(anhydrous)N-Acetylmuramyl-tetrapeptide L,D-carboxypeptidase
   N-Acetyl-D-glucosamine(anhydrous)N-Acetylmuramyl-tetrapeptide + H2O → N-Acetyl-D-glucosamine(anhydrous)N-Acetylmuramyl-tripeptide + ala-D  (cytosol)